1174 (emmaatlls/git_repository_emma): Carbohydrate Metabolism
Organism: an organism or community that the file does not name
3 reactions and 3 genes.
The model file names no subsystems; reactions are grouped by the subsystem or pathway that their identifiers have in BiGG, VMH, KEGG or MetaCyc, so a group may be only a fragment of its pathway.

- N-Acetyl-D-mannosamine + ATP -> N-Acetyl-D-mannosamine 6-phosphate + ADP + H+ in the cytosol. N-acetyl-D-mannosamine kinase, encoded by CMLODL_05084.
- Catechol + O2 -> 2-Hydroxymuconate semialdehyde in the cytosol. Catechol oxygen 2 3-oxidoreductasedecyclizing, encoded by CMLODL_00787.
- Alpha D-glucose <-> D-Glucose in the cytosol. Aldose 1-epimerase (EC 5.1.3.3), encoded by CMLODL_03983.

Genes: CMLODL_05084, CMLODL_00787, CMLODL_03983